A KEGG organism pathway
Organism: Bacillus velezensis YAU B9601-Y2 (Prokaryotes > Bacteria > Bacilli > Bacillus) (part 3 of 8)
Projected from a reference pathway through KEGG orthologs, so not all of it need apply to this organism.

Reaction sequence 21:
4) 3-Dehydroshikimate <=> Shikimate. Shikimate + NADP+ <=> 3-Dehydroshikimate + NADPH + H+ (R02413, EC 1.1.1.25). Catalysed by shikimate dehydrogenase: aroE5 (BANAU_2548).
5) Shikimate <=> Shikimate 3-phosphate. ATP + Shikimate <=> ADP + Shikimate 3-phosphate (R02412, EC 2.7.1.71). Catalysed by shikimate kinase: aroK (BANAU_0283).
6) Shikimate 3-phosphate <=> 5-O-(1-Carboxyvinyl)-3-phosphoshikimate. Phosphoenolpyruvate + Shikimate 3-phosphate <=> Orthophosphate + 5-O-(1-Carboxyvinyl)-3-phosphoshikimate (R03460, EC 2.5.1.19). Catalysed by 3-phosphoshikimate 1-carboxyvinyltransferase: aroE3 (BANAU_2227).
7) 5-O-(1-Carboxyvinyl)-3-phosphoshikimate <=> Chorismate. 5-O-(1-Carboxyvinyl)-3-phosphoshikimate <=> Chorismate + Orthophosphate (R01714, EC 4.2.3.5). Catalysed by chorismate synthase: aroF (BANAU_2238).

Reaction sequence 22:
1) D-Fructose 6-phosphate <=> D-Glucosamine 6-phosphate. L-Glutamine + D-Fructose 6-phosphate <=> L-Glutamate + D-Glucosamine 6-phosphate (R00768, EC 2.6.1.16). Catalysed by glutamine---fructose-6-phosphate transaminase (isomerizing): glmS (BANAU_0181).
2) D-Glucosamine 6-phosphate <=> alpha-D-Glucosamine 1-phosphate. alpha-D-Glucosamine 1-phosphate <=> D-Glucosamine 6-phosphate (R02060, EC 5.4.2.10). Catalysed by phosphoglucosamine mutase: glmM (BANAU_0180).
3) alpha-D-Glucosamine 1-phosphate <=> N-Acetyl-alpha-D-glucosamine 1-phosphate. Acetyl-CoA + alpha-D-Glucosamine 1-phosphate <=> CoA + N-Acetyl-alpha-D-glucosamine 1-phosphate (R05332, EC 2.3.1.157). Catalysed by bifunctional UDP-N-acetylglucosamine pyrophosphorylase / glucosamine-1-phosphate N-acetyltransferase: gcaD (BANAU_0050).
4) N-Acetyl-alpha-D-glucosamine 1-phosphate <=> UDP-N-acetyl-alpha-D-glucosamine. UTP + N-Acetyl-alpha-D-glucosamine 1-phosphate <=> Diphosphate + UDP-N-acetyl-alpha-D-glucosamine (R00416, EC 2.7.7.23). Catalysed by bifunctional UDP-N-acetylglucosamine pyrophosphorylase / glucosamine-1-phosphate N-acetyltransferase: gcaD.
5) UDP-N-acetyl-alpha-D-glucosamine <=> UDP-N-acetyl-3-(1-carboxyvinyl)-D-glucosamine. Phosphoenolpyruvate + UDP-N-acetyl-alpha-D-glucosamine <=> UDP-N-acetyl-3-(1-carboxyvinyl)-D-glucosamine + Orthophosphate (R00660, EC 2.5.1.7). Catalysed by UDP-N-acetylglucosamine 1-carboxyvinyltransferase: murA (BANAU_3581), murAB (BANAU_3615).
6) UDP-N-acetyl-3-(1-carboxyvinyl)-D-glucosamine <=> UDP-N-acetylmuramate. UDP-N-acetylmuramate + NAD+ <=> UDP-N-acetyl-3-(1-carboxyvinyl)-D-glucosamine + NADH + H+ (R03191, EC 1.3.1.98). Catalysed by UDP-N-acetylmuramate dehydrogenase: murB (BANAU_1477). Alternatively: UDP-N-acetylmuramate + NADP+ <=> UDP-N-acetyl-3-(1-carboxyvinyl)-D-glucosamine + NADPH + H+ (R03192, EC 1.3.1.98). Catalysed by UDP-N-acetylmuramate dehydrogenase: murB.

Reaction sequence 23 (genes listed for only part of it):
1) Oxaloacetate + Propanoyl-CoA <=> 2-Methylcitrate. 2-Methylcitrate + CoA <=> Propanoyl-CoA + Oxaloacetate + H2O (R00931, EC 2.3.3.5). Catalysed by 2-methylcitrate synthase: citZ.
2) 2-Methylcitrate <=> 2-Methyl-trans-aconitate. Reaction R11263. No gene is listed for this step.
3) 2-Methyl-trans-aconitate <=> (Z)-But-2-ene-1,2,3-tricarboxylate. Reaction R11264. No gene is listed for this step.
  Alternative to steps 2-3: 2-Methylcitrate <=> (Z)-But-2-ene-1,2,3-tricarboxylate. 2-Methylcitrate <=> (Z)-But-2-ene-1,2,3-tricarboxylate + H2O (R04424, EC 4.2.1.79). Catalysed by 2-methylcitrate dehydratase: prpD (BANAU_2393).
4) (Z)-But-2-ene-1,2,3-tricarboxylate <=> (2S,3R)-3-Hydroxybutane-1,2,3-tricarboxylate. (2S,3R)-3-Hydroxybutane-1,2,3-tricarboxylate <=> (Z)-But-2-ene-1,2,3-tricarboxylate + H2O (R04425, EC 4.2.1.99). Catalysed by aconitate hydratase A / 2-methylisocitrate dehydratase: citB.
5) (2S,3R)-3-Hydroxybutane-1,2,3-tricarboxylate <=> Succinate. (2S,3R)-3-Hydroxybutane-1,2,3-tricarboxylate <=> Pyruvate + Succinate (R00409, EC 4.1.3.30). Catalysed by methylisocitrate lyase: prpB (BANAU_2392).
6) Succinate <=> Fumarate. Reaction R02164 (sdhA, sdhB, sdhC), as in step 8 of reaction sequence 5.
7) Fumarate <=> (S)-Malate. Reaction R01082 (fumC), as in step 9 of reaction sequence 5.
8) (S)-Malate <=> Oxaloacetate. Reaction R00342 (mdh), as in step 10 of reaction sequence 5.

Reaction sequence 24:
1) L-Glutamate <=> N-Acetyl-L-glutamate. Acetyl-CoA + L-Glutamate <=> CoA + N-Acetyl-L-glutamate (R00259, EC 2.3.1.1). Catalysed by glutamate N-acetyltransferase / amino-acid N-acetyltransferase: argJ (BANAU_1026).
2) N-Acetyl-L-glutamate <=> N-Acetyl-L-glutamate 5-phosphate. ATP + N-Acetyl-L-glutamate <=> ADP + N-Acetyl-L-glutamate 5-phosphate (R02649, EC 2.7.2.8). Catalysed by acetylglutamate kinase: argB (BANAU_1027).
3) N-Acetyl-L-glutamate 5-phosphate <=> N-Acetyl-L-glutamate 5-semialdehyde. N-Acetyl-L-glutamate 5-semialdehyde + Orthophosphate + NADP+ <=> N-Acetyl-L-glutamate 5-phosphate + NADPH + H+ (R03443, EC 1.2.1.38). Catalysed by N-acetyl-gamma-glutamyl-phosphate reductase: argC (BANAU_1025).
4) N-Acetyl-L-glutamate 5-semialdehyde <=> N-Acetylornithine. N-Acetylornithine + 2-Oxoglutarate <=> N-Acetyl-L-glutamate 5-semialdehyde + L-Glutamate (R02283, EC 2.6.1.11). Catalysed by acetylornithine/N-succinyldiaminopimelate aminotransferase: argD (BANAU_1028).
5) N-Acetylornithine <=> L-Ornithine. N-Acetylornithine + H2O <=> Acetate + L-Ornithine (R00669, EC 3.5.1.16). Catalysed by acetylornithine deacetylase: yodQ (BANAU_2078). Alternatively: N-Acetylornithine + L-Glutamate <=> L-Ornithine + N-Acetyl-L-glutamate (R02282, EC 2.3.1.35). Catalysed by glutamate N-acetyltransferase / amino-acid N-acetyltransferase: argJ.

Reaction sequence 25:
1) L-Methionine <=> S-Adenosyl-L-methionine. Reaction R00177 (metK), as in step 1 of reaction sequence 7.
2) S-Adenosyl-L-methionine <=> S-Adenosyl-L-homocysteine (R10404, EC 2.1.1.-). Catalysed by putative AdoMet-dependent methyltransferase: yrrT (BANAU_2596).
3) S-Adenosyl-L-homocysteine <=> S-Ribosyl-L-homocysteine. S-Adenosyl-L-homocysteine + H2O <=> S-Ribosyl-L-homocysteine + Adenine (R00194, EC 3.2.2.9). Catalysed by adenosylhomocysteine nucleosidase: mtn.
4) S-Ribosyl-L-homocysteine <=> L-Homocysteine. S-Ribosyl-L-homocysteine <=> (S)-4,5-Dihydroxypentane-2,3-dione + L-Homocysteine (R01291, EC 4.4.1.21). Catalysed by S-ribosylhomocysteine lyase: luxS (BANAU_2979).
5) L-Homocysteine <=> L-Cystathionine. O-Acetyl-L-serine + L-Homocysteine <=> L-Cystathionine + Acetate (R10305, EC 2.5.1.134). Catalysed by cystathionine beta-synthase (O-acetyl-L-serine): yrhA (BANAU_2594).
6) L-Cystathionine <=> L-Cysteine. L-Cystathionine + H2O <=> L-Cysteine + Ammonia + 2-Oxobutanoate (R01001, EC 4.4.1.1). Catalysed by cystathionine gamma-lyase / homocysteine desulfhydrase: yrhB (BANAU_2593).

Reaction sequence 26 (genes listed for only part of it):
1) Prephenate <=> 3-[(4R)-4-Hydroxycyclohexa-1,5-dien-1-yl]-2-oxopropanoate. Prephenate <=> 3-[(4R)-4-Hydroxycyclohexa-1,5-dien-1-yl]-2-oxopropanoate + CO2 (R10934, EC 4.1.1.100). Catalysed by prephenate decarboxylase: bacA (BANAU_3675).
2) 3-[(4R)-4-Hydroxycyclohexa-1,5-dien-1-yl]-2-oxopropanoate <=> 3-[(1E,4R)-4-Hydroxycyclohex-2-en-1-ylidene]-2-oxopropanoate (R11065, EC 5.3.3.19). Catalysed by 3-[(4R)-4-hydroxycyclohexa-1,5-dien-1-yl]-2-oxopropanoate isomerase: bacB (BANAU_3674).
3) 3-[(1E,4R)-4-Hydroxycyclohex-2-en-1-ylidene]-2-oxopropanoate <=> (3E)-3-[(1R,5R,6S)-5-Hydroxy-7-oxabicyclo[4.1.0]heptan-2-ylidene]-2-oxopropanoate. Reaction R11066. No gene is listed for this step.
4) (3E)-3-[(1R,5R,6S)-5-Hydroxy-7-oxabicyclo[4.1.0]heptan-2-ylidene]-2-oxopropanoate <=> 3-[(1R,2S,5R,6S)-5-Hydroxy-7-oxabicyclo[4.1.0]heptan-2-yl]-2-oxopropanoate. (3E)-3-[(1R,5R,6S)-5-Hydroxy-7-oxabicyclo[4.1.0]heptan-2-ylidene]-2-oxopropanoate + NADH + H+ <=> 3-[(1R,2S,5R,6S)-5-Hydroxy-7-oxabicyclo[4.1.0]heptan-2-yl]-2-oxopropanoate + NAD+ (R11067). Catalysed by bacilysin biosynthesis oxidoreductase BacG: ywfH (BANAU_3669).
5) 3-[(1R,2S,5R,6S)-5-Hydroxy-7-oxabicyclo[4.1.0]heptan-2-yl]-2-oxopropanoate <=> L-Dihydroanticapsin. 3-[(1R,2S,5R,6S)-5-Hydroxy-7-oxabicyclo[4.1.0]heptan-2-yl]-2-oxopropanoate + L-Phenylalanine <=> L-Dihydroanticapsin + Phenylpyruvate (R11068). Catalysed by bacilysin biosynthesis transaminase BacF: ywfG (BANAU_3670).
6) L-Dihydroanticapsin <=> L-Anticapsin. L-Dihydroanticapsin + NAD+ <=> L-Anticapsin + NADH + H+ (R10917, EC 1.1.1.385). Catalysed by dihydroanticapsin dehydrogenase: bacC (BANAU_3673).
7) L-Anticapsin <=> Bacilysin. L-Anticapsin + L-Alanine + ATP <=> Bacilysin + Orthophosphate + ADP (R11064, EC 6.3.2.49). Catalysed by L-alanine-L-anticapsin ligase: bacD (BANAU_3672).

Reaction sequence 27:
1) UDP <=> dUDP. Reaction R02018 (nrdE1, nrdE3, nrdF, bnrdF), as in step 7 of reaction sequence 18.
2) dUDP <=> dUTP. Reaction R02331 (ndk), as in step 8 of reaction sequence 18.
3) dUTP <=> dUMP. dUTP + H2O <=> dUMP + Diphosphate (R02100, EC 3.6.1.23). Catalysed by dUTP diphosphatase: yncF1 (BANAU_1830), yncF3 (BANAU_1885).
4) dUMP <=> dTMP. dUMP + 5,10-Methylenetetrahydrofolate <=> Dihydrofolate + dTMP (R02101, EC 2.1.1.45). Catalysed by thymidylate synthase: thyA1 (BANAU_0488), thyA3 (BANAU_1833), thyB (BANAU_2103).
5) dTMP <=> dTDP. ATP + dTMP <=> ADP + dTDP (R02094, EC 2.7.4.9). Catalysed by dTMP kinase: tmk (BANAU_0028).
6) dTDP <=> dTTP. ATP + dTDP <=> ADP + dTTP (R02093, EC 2.7.4.6). Catalysed by nucleoside-diphosphate kinase: ndk.

Reaction sequence 28:
1) IMP <=> Xanthosine 5'-phosphate. IMP + NAD+ + H2O <=> Xanthosine 5'-phosphate + NADH + H+ (R01130, EC 1.1.1.205). Catalysed by IMP dehydrogenase: guaB (BANAU_0009).
2) Xanthosine 5'-phosphate <=> GMP. ATP + Xanthosine 5'-phosphate + Ammonia <=> AMP + Diphosphate + GMP (R01230, EC 6.3.5.2). Catalysed by GMP synthase (glutamine-hydrolysing): guaA (BANAU_0586). Alternatively: ATP + Xanthosine 5'-phosphate + L-Glutamine + H2O <=> AMP + Diphosphate + GMP + L-Glutamate (R01231, EC 6.3.5.2). Catalysed by GMP synthase (glutamine-hydrolysing): guaA.
3) GMP <=> GDP. ATP + GMP <=> ADP + GDP (R00332, EC 2.7.4.8). Catalysed by guanylate kinase: gmk (BANAU_1520).
4) GDP <=> GTP. ATP + GDP <=> ADP + GTP (R00330, EC 2.7.4.6). Catalysed by nucleoside-diphosphate kinase: ndk.

Reaction sequence 29:
1) UMP <=> UDP. ATP + UMP <=> ADP + UDP (R00158, EC 2.7.4.22). Catalysed by uridylate kinase: pyrH (BANAU_1605).
2) UDP <=> UTP. ATP + UDP <=> ADP + UTP (R00156, EC 2.7.4.6). Catalysed by nucleoside-diphosphate kinase: ndk.
3) UTP <=> CTP. ATP + UTP + Ammonia <=> ADP + Orthophosphate + CTP (R00571, EC 6.3.4.2). Catalysed by CTP synthase: pyrG (BANAU_3620). Alternatively: ATP + UTP + L-Glutamine + H2O <=> ADP + Orthophosphate + CTP + L-Glutamate (R00573, EC 6.3.4.2). Catalysed by CTP synthase: pyrG.
4) CTP <=> CDP. ATP + CDP <=> ADP + CTP (R00570, EC 2.7.4.6). Catalysed by nucleoside-diphosphate kinase: ndk.

Reaction sequence 30:
1) L-Aspartate <=> Iminoaspartate. L-Aspartate + Oxygen <=> Iminoaspartate + Hydrogen peroxide (R00481, EC 1.4.3.16). Catalysed by L-aspartate oxidase: nadB (BANAU_2702).
2) Iminoaspartate <=> Quinolinate. Quinolinate + 2 H2O + Orthophosphate <=> Iminoaspartate + Glycerone phosphate (R04292, EC 2.5.1.72). Catalysed by quinolinate synthase: nadA (BANAU_2700).
3) Quinolinate <=> Nicotinate D-ribonucleotide. Nicotinate D-ribonucleotide + Diphosphate + CO2 <=> Quinolinate + 5-Phospho-alpha-D-ribose 1-diphosphate (R03348, EC 2.4.2.19). Catalysed by nicotinate-nucleotide pyrophosphorylase (carboxylating): nadC (BANAU_2701).
4) Nicotinate D-ribonucleotide <=> Deamino-NAD+. ATP + Nicotinate D-ribonucleotide <=> Diphosphate + Deamino-NAD+ (R03005, EC 2.7.7.18). Catalysed by nicotinate-nucleotide adenylyltransferase: nadD (BANAU_2546).
5) Deamino-NAD+ <=> NAD+. ATP + Deamino-NAD+ + Ammonia <=> AMP + Diphosphate + NAD+ (R00189, EC 6.3.1.5). Catalysed by NAD+ synthase: nadE (BANAU_0278).

Reaction sequence 31:
1) L-Valine <=> 3-Methyl-2-oxobutanoic acid. Reaction R01214 (ywaA1, ywaA3), as in step 5 of reaction sequence 6.
2) 3-Methyl-2-oxobutanoic acid <=> 2-Dehydropantoate. 5,10-Methylenetetrahydrofolate + 3-Methyl-2-oxobutanoic acid + H2O <=> Tetrahydrofolate + 2-Dehydropantoate (R01226, EC 2.1.2.11). Catalysed by 3-methyl-2-oxobutanoate hydroxymethyltransferase: panB (BANAU_2209).
3) 2-Dehydropantoate <=> (R)-Pantoate. (R)-Pantoate + NADP+ <=> 2-Dehydropantoate + NADPH + H+ (R02472, EC 1.1.1.169). Catalysed by 2-dehydropantoate 2-reductase: ykpB (BANAU_1354), ylbQ (BANAU_1465), panE (BANAU_3192).
4) New starting compound: L-Aspartate <=> beta-Alanine. L-Aspartate <=> beta-Alanine + CO2 (R00489, EC 4.1.1.11). Catalysed by aspartate 1-decarboxylase: panD (BANAU_2207).
5) (R)-Pantoate + beta-Alanine <=> Pantothenate. ATP + (R)-Pantoate + beta-Alanine <=> AMP + Diphosphate + Pantothenate (R02473, EC 6.3.2.1). Catalysed by pantoate--beta-alanine ligase: panC (BANAU_2208).

Reaction sequence 32:
1) Pantothenate <=> D-4'-Phosphopantothenate. ATP + Pantothenate <=> ADP + D-4'-Phosphopantothenate (R03018, EC 2.7.1.33). Catalysed by type I pantothenate kinase: coaA (BANAU_2341); type III pantothenate kinase: yacB (BANAU_0070).
2) D-4'-Phosphopantothenate <=> (R)-4'-Phosphopantothenoyl-L-cysteine. CTP + D-4'-Phosphopantothenate + L-Cysteine <=> CMP + Diphosphate + (R)-4'-Phosphopantothenoyl-L-cysteine (R04231, EC 6.3.2.5). Catalysed by phosphopantothenoylcysteine decarboxylase / phosphopantothenate---cysteine ligase: yloI (BANAU_1522).
3) (R)-4'-Phosphopantothenoyl-L-cysteine <=> Pantetheine 4'-phosphate. (R)-4'-Phosphopantothenoyl-L-cysteine <=> Pantetheine 4'-phosphate + CO2 (R03269, EC 4.1.1.36). Catalysed by phosphopantothenoylcysteine decarboxylase / phosphopantothenate---cysteine ligase: yloI.
4) Pantetheine 4'-phosphate <=> Dephospho-CoA. ATP + Pantetheine 4'-phosphate <=> Diphosphate + Dephospho-CoA (R03035, EC 2.7.7.3). Catalysed by pantetheine-phosphate adenylyltransferase: coaD (BANAU_1456).
5) Dephospho-CoA <=> CoA. ATP + Dephospho-CoA <=> ADP + CoA (R00130, EC 2.7.1.24). Catalysed by dephospho-CoA kinase: coaE (BANAU_2825).

Reaction sequence 33 (genes listed for only part of it):
1) Pimeloyl-[acyl-carrier protein] <=> 8-Amino-7-oxononanoate. Pimeloyl-[acyl-carrier protein] + L-Alanine <=> 8-Amino-7-oxononanoate + Acyl-carrier protein + CO2 (R10124, EC 2.3.1.47). Catalysed by 8-amino-7-oxononanoate synthase: bioF (BANAU_1952).
2) New starting compound: Pimeloyl-CoA <=> 8-Amino-7-oxononanoate. Pimeloyl-CoA + L-Alanine <=> 8-Amino-7-oxononanoate + CoA + CO2 (R03210, EC 2.3.1.47). Catalysed by 8-amino-7-oxononanoate synthase: bioF.
3) 8-Amino-7-oxononanoate <=> 7,8-Diaminononanoate. Reaction R03231. No gene is listed for this step.
  Alternative to step 3: 8-Amino-7-oxononanoate <=> 7,8-Diaminononanoate. L-Lysine + 8-Amino-7-oxononanoate <=> L-2-Aminoadipate 6-semialdehyde + 7,8-Diaminononanoate (R10699, EC 2.6.1.105). Catalysed by lysine---8-amino-7-oxononanoate aminotransferase: bioA (BANAU_1953).
4) 7,8-Diaminononanoate <=> Dethiobiotin. ATP + 7,8-Diaminononanoate + CO2 <=> ADP + Orthophosphate + Dethiobiotin (R03182, EC 6.3.3.3). Catalysed by dethiobiotin synthetase: bioD (BANAU_1951).
5) Dethiobiotin <=> Biotin. Dethiobiotin + Sulfur donor + 2 S-Adenosyl-L-methionine + 2 e- + 2 H+ <=> Biotin + 2 L-Methionine + 2 5'-Deoxyadenosine (R01078, EC 2.8.1.6). Catalysed by biotin synthase: bioB (BANAU_1950).

Reaction sequence 34:
1) D-Galacturonate <=> D-Tagaturonate (R01983, EC 5.3.1.12). Catalysed by glucuronate isomerase: uxaC (BANAU_1172).
2) D-Tagaturonate <=> D-Altronate. D-Altronate + NAD+ <=> D-Tagaturonate + NADH + H+ (R02555, EC 1.1.1.58). Catalysed by tagaturonate reductase: uxaB (BANAU_1175).
3) D-Altronate <=> 2-Dehydro-3-deoxy-D-gluconate. D-Altronate <=> 2-Dehydro-3-deoxy-D-gluconate + H2O (R01540, EC 4.2.1.7). Catalysed by altronate hydrolase: uxaA (BANAU_1176).
4) 2-Dehydro-3-deoxy-D-gluconate <=> 2-Dehydro-3-deoxy-6-phospho-D-gluconate. ATP + 2-Dehydro-3-deoxy-D-gluconate <=> ADP + 2-Dehydro-3-deoxy-6-phospho-D-gluconate (R01541, EC 2.7.1.45). Catalysed by 2-dehydro-3-deoxygluconokinase: kdgK (BANAU_1921).
5) 2-Dehydro-3-deoxy-6-phospho-D-gluconate <=> Pyruvate + D-Glyceraldehyde 3-phosphate. 2-Dehydro-3-deoxy-6-phospho-D-gluconate <=> D-Glyceraldehyde 3-phosphate + Pyruvate (R05605, EC 4.1.2.14). Catalysed by 2-dehydro-3-deoxyphosphogluconate aldolase / (4S)-4-hydroxy-2-oxoglutarate aldolase: kdgA (BANAU_1923).

Reaction sequence 35:
1) GTP <=> (8S)-3',8-Cyclo-7,8-dihydroguanosine 5'-triphosphate. GTP + S-Adenosyl-L-methionine + Reduced acceptor <=> (8S)-3',8-Cyclo-7,8-dihydroguanosine 5'-triphosphate + 5'-Deoxyadenosine + L-Methionine + Acceptor (R09394, EC 4.1.99.22). Catalysed by GTP 3',8-cyclase: moaA (BANAU_3576).
2) (8S)-3',8-Cyclo-7,8-dihydroguanosine 5'-triphosphate <=> Precursor Z. (8S)-3',8-Cyclo-7,8-dihydroguanosine 5'-triphosphate + H2O <=> Precursor Z + Diphosphate (R11372, EC 4.6.1.17). Catalysed by cyclic pyranopterin monophosphate synthase: moaC (BANAU_0554).
3) Precursor Z <=> Molybdopterin. Precursor Z + 2 Thiocarboxy-[sulfur-carrier protein] <=> Molybdopterin + 2 Sulfur-carrier protein (R09395, EC 2.8.1.12). Catalysed by molybdopterin synthase catalytic subunit: moaE (BANAU_1342).
4) Molybdopterin <=> Adenylated molybdopterin. ATP + Molybdopterin <=> Diphosphate + Adenylated molybdopterin (R09726, EC 2.7.7.75). Catalysed by molybdopterin adenylyltransferase: moaB (BANAU_2857).
5) Adenylated molybdopterin <=> Molybdoenzyme molybdenum cofactor. Adenylated molybdopterin + Molybdate <=> Molybdoenzyme molybdenum cofactor + AMP + H2O (R09735, EC 2.10.1.1). Catalysed by molybdopterin molybdotransferase: moeA (BANAU_1340).

Reaction sequence 36:
1) IMP <=> N6-(1,2-Dicarboxyethyl)-AMP. GTP + IMP + L-Aspartate <=> GDP + Orthophosphate + N6-(1,2-Dicarboxyethyl)-AMP (R01135, EC 6.3.4.4). Catalysed by adenylosuccinate synthase: purA (BANAU_3921).
2) N6-(1,2-Dicarboxyethyl)-AMP <=> AMP. N6-(1,2-Dicarboxyethyl)-AMP <=> Fumarate + AMP (R01083, EC 4.3.2.2). Catalysed by adenylosuccinate lyase: purB.
3) AMP <=> ADP. ATP + AMP <=> 2 ADP (R00127, EC 2.7.4.3). Catalysed by adenylate kinase: adk (BANAU_0136).
4) ADP <=> ATP. ATP + NDP <=> ADP + Nucleoside triphosphate (R00331, EC 2.7.4.6). Catalysed by nucleoside-diphosphate kinase: ndk.

Reaction sequence 37:
1) L-Arginine <=> Agmatine. L-Arginine <=> Agmatine + CO2 (R00566, EC 4.1.1.19). Catalysed by arginine decarboxylase: speA (BANAU_1386).
2) Agmatine <=> Putrescine. Agmatine + H2O <=> Putrescine + Urea (R01157, EC 3.5.3.11). Catalysed by agmatinase: speB (BANAU_3644).
3) New starting compound: S-Adenosyl-L-methionine <=> S-Adenosylmethioninamine. Reaction R00178 (speD), as in step 2 of reaction sequence 7.
4) S-Adenosylmethioninamine + Putrescine <=> Spermidine. Reaction R01920 (speE), as in step 3 of reaction sequence 7.

Reaction sequence 38:
1) D-Ribulose 5-phosphate + Formaldehyde <=> D-arabino-Hex-3-ulose 6-phosphate (R05338, EC 4.1.2.43). Catalysed by 3-hexulose-6-phosphate synthase: hxlA (BANAU_0305).
2) D-arabino-Hex-3-ulose 6-phosphate <=> D-Fructose 6-phosphate (R05339, EC 5.3.1.27). Catalysed by 6-phospho-3-hexuloisomerase: hxlB (BANAU_0304).
3) D-Fructose 6-phosphate <=> D-Fructose 1,6-bisphosphate. Reaction R00756 (pfkA), as in step 3 of reaction sequence 8.
4) D-Fructose 1,6-bisphosphate <=> D-Glyceraldehyde 3-phosphate. Reaction R01068 (fbaA), as in step 4 of reaction sequence 8.

Reaction sequence 39 (genes listed for only part of it):
1) L-Histidine <=> Urocanate. L-Histidine <=> Urocanate + Ammonia (R01168, EC 4.3.1.3). Catalysed by histidine ammonia-lyase: hutH (BANAU_3823).
2) Urocanate <=> 4-Imidazolone-5-propanoate. 4-Imidazolone-5-propanoate <=> Urocanate + H2O (R02914, EC 4.2.1.49). Catalysed by urocanate hydratase: hutU (BANAU_3824).
3) 4-Imidazolone-5-propanoate <=> N-Formimino-L-glutamate. 4-Imidazolone-5-propanoate + H2O <=> N-Formimino-L-glutamate (R02288, EC 3.5.2.7). Catalysed by imidazolonepropionase: hutI (BANAU_3825).
4) N-Formimino-L-glutamate <=> N-Formyl-L-glutamate. Reaction R02286. No gene is listed for this step.
5) N-Formyl-L-glutamate <=> L-Glutamate. Reaction R00525. No gene is listed for this step.
  Alternative to steps 4-5: N-Formimino-L-glutamate <=> L-Glutamate. N-Formimino-L-glutamate + H2O <=> L-Glutamate + Formamide (R02285, EC 3.5.3.8). Catalysed by formiminoglutamase: hutG (BANAU_3826).

Reaction sequence 40:
1) Sulfate <=> Adenylyl sulfate. ATP + Sulfate <=> Diphosphate + Adenylyl sulfate (R00529, EC 2.7.7.4). Catalysed by sulfate adenylyltransferase: sat (BANAU_1510).
2) Adenylyl sulfate <=> 3'-Phosphoadenylyl sulfate. ATP + Adenylyl sulfate <=> ADP + 3'-Phosphoadenylyl sulfate (R00509, EC 2.7.1.25). Catalysed by adenylylsulfate kinase: cysC (BANAU_1511).
3) 3'-Phosphoadenylyl sulfate <=> Sulfite. Thioredoxin + 3'-Phosphoadenylyl sulfate <=> Thioredoxin disulfide + Sulfite + Adenosine 3',5'-bisphosphate (R02021, EC 1.8.4.8). Catalysed by phosphoadenosine phosphosulfate reductase: cysH (BANAU_1508).
4) Sulfite <=> Hydrogen sulfide. Hydrogen sulfide + 3 NADP+ + 3 H2O <=> Sulfite + 3 NADPH + 3 H+ (R00858, EC 1.8.1.2). Catalysed by sulfite reductase (NADPH) flavoprotein alpha-component: cysJ (BANAU_3251); sulfite reductase (NADPH) hemoprotein beta-component: cysI (BANAU_3250).

Reaction sequence 41:
1) Choline <=> Betaine aldehyde. Choline + NAD+ <=> Betaine aldehyde + NADH + H+ (R08557, EC 1.1.1.1). Catalysed by choline dehydrogenase: gbsB (BANAU_3003). Alternatively: Choline + NADP+ <=> Betaine aldehyde + NADPH + H+ (R08558, EC 1.1.1.1). Catalysed by choline dehydrogenase: gbsB.
2) Betaine aldehyde <=> Betaine. Betaine aldehyde + NAD+ + H2O <=> Betaine + NADH + 2 H+ (R02565, EC 1.2.1.8). Catalysed by betaine-aldehyde dehydrogenase: gbsA (BANAU_3004). Alternatively: Betaine aldehyde + NADP+ + H2O <=> Betaine + NADPH + 2 H+ (R02566, EC 1.2.1.8). Catalysed by betaine-aldehyde dehydrogenase: gbsA.

Reaction sequence 42:
1) Glycine + Lipoylprotein <=> [Protein]-S8-aminomethyldihydrolipoyllysine + CO2 (R03425, EC 1.4.4.2). Catalysed by glycine cleavage system P protein (glycine dehydrogenase) subunit 1: gcvPA (BANAU_2441); glycine cleavage system P protein (glycine dehydrogenase) subunit 2: gcvPB (BANAU_2440).
2) [Protein]-S8-aminomethyldihydrolipoyllysine + Tetrahydrofolate <=> Dihydrolipoylprotein + 5,10-Methylenetetrahydrofolate + Ammonia (R04125, EC 2.1.2.10). Catalysed by glycine cleavage system T protein (aminomethyltransferase): gcvT (BANAU_2442).
3) Dihydrolipoylprotein <=> Lipoylprotein. Dihydrolipoylprotein + NAD+ <=> Lipoylprotein + NADH + H+ (R03815, EC 1.8.1.4). Catalysed by dihydrolipoyl dehydrogenase: acoL, pdhD, BANAU_2386.
4) From the substrate of step 2: Glycine + Tetrahydrofolate <=> Ammonia + 5,10-Methylenetetrahydrofolate. Glycine + Tetrahydrofolate + NAD+ <=> 5,10-Methylenetetrahydrofolate + Ammonia + CO2 + NADH + H+ (R01221, EC 1.4.1.27). Catalysed by glycine cleavage system P protein (glycine dehydrogenase) subunit 1: gcvPA; glycine cleavage system P protein (glycine dehydrogenase) subunit 2: gcvPB; dihydrolipoyl dehydrogenase: acoL, pdhD, BANAU_2386; glycine cleavage system T protein (aminomethyltransferase): gcvT; glycine cleavage system H protein: gcvH (BANAU_3179).

Reaction sequence 43:
1) D-Galactose <=> alpha-D-Galactose (R10619, EC 5.1.3.3). Catalysed by aldose 1-epimerase: yoxA (BANAU_1974).
2) alpha-D-Galactose <=> alpha-D-Galactose 1-phosphate. ATP + alpha-D-Galactose <=> ADP + alpha-D-Galactose 1-phosphate (R01092, EC 2.7.1.6). Catalysed by galactokinase: galK1 (BANAU_1147), galK3 (BANAU_3725).
3) alpha-D-Galactose 1-phosphate + UDP-glucose <=> UDP-alpha-D-galactose + D-Glucose 1-phosphate. UDP-glucose + alpha-D-Galactose 1-phosphate <=> D-Glucose 1-phosphate + UDP-alpha-D-galactose (R00955, EC 2.7.7.12). Catalysed by UDPglucose--hexose-1-phosphate uridylyltransferase: galT1 (BANAU_1145), galT3 (BANAU_3724).
4) UDP-alpha-D-galactose <=> UDP-glucose. UDP-glucose <=> UDP-alpha-D-galactose (R00291, EC 5.1.3.2). Catalysed by UDP-glucose 4-epimerase: galE1 (BANAU_1146), galE3 (BANAU_3790).

Reaction sequence 44:
1) 3-Methyl-2-oxobutanoic acid + Acetyl-CoA <=> alpha-Isopropylmalate. alpha-Isopropylmalate + CoA <=> Acetyl-CoA + 3-Methyl-2-oxobutanoic acid + H2O (R01213, EC 2.3.3.13). Catalysed by 2-isopropylmalate synthase: leuA (BANAU_2744).
2) alpha-Isopropylmalate => (2R,3S)-3-Isopropylmalate. alpha-Isopropylmalate <=> 2-Isopropylmaleate + H2O (R03968, EC 4.2.1.33). Catalysed by 3-isopropylmalate/(R)-2-methylmalate dehydratase large subunit: leuC (BANAU_2742); 3-isopropylmalate/(R)-2-methylmalate dehydratase small subunit: leuD (BANAU_2741). Then: (2R,3S)-3-Isopropylmalate <=> 2-Isopropylmaleate + H2O (R04001, EC 4.2.1.33). Catalysed by 3-isopropylmalate/(R)-2-methylmalate dehydratase large subunit: leuC; 3-isopropylmalate/(R)-2-methylmalate dehydratase small subunit: leuD.
3) (2R,3S)-3-Isopropylmalate <=> 4-Methyl-2-oxopentanoate. (2R,3S)-3-Isopropylmalate + NAD+ <=> (2S)-2-Isopropyl-3-oxosuccinate + NADH + H+ (R04426, EC 1.1.1.85). Catalysed by 3-isopropylmalate dehydrogenase: leuB (BANAU_2743). Then: 4-Methyl-2-oxopentanoate + CO2 <=> (2S)-2-Isopropyl-3-oxosuccinate (R01652). Non-enzymatic.

Reaction sequence 45 (genes listed for only part of it):
1) Acetyl-CoA <=> Malonyl-CoA. ATP + Acetyl-CoA + HCO3- <=> ADP + Orthophosphate + Malonyl-CoA (R00742, EC 6.4.1.2). Catalysed by acetyl-CoA carboxylase, biotin carboxylase subunit: yngH (BANAU_1962), accC (BANAU_2420); acetyl-CoA carboxylase carboxyl transferase subunit alpha: accA (BANAU_2842); acetyl-CoA carboxylase carboxyl transferase subunit beta: accD (BANAU_2843); acetyl-CoA carboxylase biotin carboxyl carrier protein: pcb_1 (BANAU_1961), accB (BANAU_2421).
2) Malonyl-CoA <=> Malonyl-[acyl-carrier protein]. Malonyl-CoA + Acyl-carrier protein <=> CoA + Malonyl-[acyl-carrier protein] (R01626, EC 2.3.1.39). Catalysed by [acyl-carrier-protein] S-malonyltransferase: fabD (BANAU_1542), bmyD (BANAU_1944).
3) From the substrate of step 1: Acetyl-CoA <=> Acetyl-[acyl-carrier protein]. Reaction R01624. No gene is listed for this step.
4) Acetyl-[acyl-carrier protein] + Malonyl-[acyl-carrier protein] <=> Acetoacetyl-[acp]. Reaction R04355 (fabFA, fabF), as in step 1 of reaction sequence 1.
  Alternative to steps 3-4: Acetyl-CoA + Malonyl-[acyl-carrier protein] <=> Acetoacetyl-[acp]. Acetyl-CoA + Malonyl-[acyl-carrier protein] <=> Acetoacetyl-[acp] + CoA + CO2 (R10707, EC 2.3.1.180). Catalysed by 3-oxoacyl-[acyl-carrier-protein] synthase III: fabHB (BANAU_0945), fabH (BANAU_1039).

Reaction sequence 46:
1) D-Glucose 1-phosphate <=> dTDP-glucose. dTTP + D-Glucose 1-phosphate <=> Diphosphate + dTDP-glucose (R02328, EC 2.7.7.24). Catalysed by glucose-1-phosphate thymidylyltransferase: spsI (BANAU_3690).
2) dTDP-glucose <=> dTDP-4-oxo-6-deoxy-D-glucose. dTDP-glucose <=> dTDP-4-oxo-6-deoxy-D-glucose + H2O (R06513, EC 4.2.1.46). Catalysed by dTDP-glucose 4,6-dehydratase: spsJ (BANAU_3689).
3) dTDP-4-oxo-6-deoxy-D-glucose <=> dTDP-4-dehydro-beta-L-rhamnose (R06514, EC 5.1.3.13). Catalysed by dTDP-4-dehydrorhamnose 3,5-epimerase: spsL (BANAU_3687).
4) dTDP-4-dehydro-beta-L-rhamnose <=> dTDP-L-rhamnose. dTDP-L-rhamnose + NADP+ <=> dTDP-4-dehydro-beta-L-rhamnose + NADPH + H+ (R02777, EC 1.1.1.133). Catalysed by dTDP-4-dehydrorhamnose reductase: spsK (BANAU_3688).

Reaction sequence 47:
1) L-Ornithine <=> L-Glutamate 5-semialdehyde. L-Ornithine + 2-Oxoglutarate <=> L-Glutamate 5-semialdehyde + L-Glutamate (R00667, EC 2.6.1.13). Catalysed by ornithine--oxo-acid transaminase: rocD (BANAU_3904).
2) L-Glutamate 5-semialdehyde <=> (S)-1-Pyrroline-5-carboxylate. L-Glutamate 5-semialdehyde <=> (S)-1-Pyrroline-5-carboxylate + H2O (R03314). Non-enzymatic.
3) (S)-1-Pyrroline-5-carboxylate <=> L-Proline. L-Proline + NAD+ <=> (S)-1-Pyrroline-5-carboxylate + NADH + H+ (R01248, EC 1.5.1.2). Catalysed by pyrroline-5-carboxylate reductase: proH (BANAU_1990), proI (BANAU_2345). Alternatively: L-Proline + NADP+ <=> (S)-1-Pyrroline-5-carboxylate + NADPH + H+ (R01251, EC 1.5.1.2). Catalysed by pyrroline-5-carboxylate reductase: proH, proI.
4) L-Proline <=> (S)-1-Pyrroline-5-carboxylate. L-Proline + Quinone <=> (S)-1-Pyrroline-5-carboxylate + Hydroquinone (R01253, EC 1.5.5.2). Catalysed by proline dehydrogenase: ycgM (BANAU_0286), fadM (BANAU_3185).

Name of this pathway: Metabolic pathways - Bacillus velezensis YAU B9601-Y2
KEGG pathway bya01100
